Fatty acid oxidation in Clostridioides difficile QCD 97b34
Subsystem of AGORA2 Clostridioides difficile QCD 97b34, a genome-scale metabolic model of Clostridioides difficile QCD 97b34, version 2.01. It holds 11 reactions and 14 genes.

- Acetyl-CoA + Butanoyl-CoA <-> 3-Oxohexanoyl-CoA + CoA in the cytosol. acetyl-CoA C-acyltransferase (butanoyl-CoA) (r) (EC 2.3.1.16), encoded by QAD_RS0214880 or (QAD_RS0205335 or QAD_RS0214880 or QAD_RS0213655 or WP_009890902.1 or KNZ77_RS05260).
- Acetyl-CoA + Hexanoyl-CoA (n-C6:0CoA) <-> 3-Oxooctanoyl-CoA + CoA in the cytosol. acetyl-CoA C-acyltransferase (hexanoyl-CoA) (r) (EC 2.3.1.16), encoded by QAD_RS0214880.
- Acetyl-CoA + Octanoyl-CoA (n-C8:0CoA) <-> 3-Oxodecanoyl-CoA + CoA in the cytosol. acetyl-CoA C-acyltransferase (octanoyl-CoA) (r) (EC 2.3.1.16), encoded by QAD_RS0214880.
- Acetyl-CoA + Decanoyl-CoA (n-C10:0CoA) <-> 3-Oxododecanoyl-CoA + CoA in the cytosol. acetyl-CoA C-acyltransferase (decanoyl-CoA) (r) (EC 2.3.1.16), encoded by QAD_RS0214880.
- Acetyl-CoA + Dodecanoyl-CoA (n-C12:0CoA) <-> 3-Oxotetradecanoyl-CoA + CoA in the cytosol. acetyl-CoA C-acyltransferase (dodecanoyl-CoA) (r) (EC 2.3.1.16), encoded by QAD_RS0214880.
- Acetyl-CoA + Tetradecanoyl-CoA (n-C14:0CoA) <-> 3-oxopalmitoyl-CoA(4-) + CoA in the cytosol. acetyl-CoA C-acyltransferase (tetradecanoyl-CoA) (r) (EC 2.3.1.16), encoded by QAD_RS0214880.
- acyl carrier protein + Acetyl-CoA <-> Acetyl-ACP + CoA in the cytosol. Acetyl Coenzyme A Acp Transacylase (EC 2.3.1.38), encoded by QAD_RS0205865 and QAD_RS0205890.
- Malonate + Acetyl-ACP <-> Acetate + Malonyl-[acyl-carrier protein] in the cytosol. acetyl-[acyl-carrier-protein]: malonateS-[acyl-carrier-protein]transferase, encoded by WP_009887812.1.
- acyl carrier protein + Malonyl-CoA <-> CoA + Malonyl-[acyl-carrier protein] in the cytosol. Malonyl Coenzyme A-Acp Transacylase (EC 2.3.1.85), encoded by QAD_RS0205875 or WP_009892919.1.
- 3-Hydroxybutanoyl-CoA + NADP+ <-> Acetoacetyl-CoA + 2 H+ + NADPH in the cytosol. (S)-3-Hydroxybutanoyl-CoA:NADP+ oxidoreductase, encoded by QAD_RS0205330 or KNZ77_RS05255.
- H2O + leukotriene C4(2-) <-> L-glutamate + Leukotriene D4 in the cytosol. (5-Glutamyl)-Peptide:Amino-Acid 5-Glutamyltransferase Arachidonic Acid Metabolism (EC 3.4.19.14), encoded by KNZ77_RS11545 or grdG.